Carbon metabolism - Leptospirillum ferriphilum YSK
KEGG pathway lfp01200
Organism: Leptospirillum ferriphilum YSK (Prokaryotes > Bacteria > Nitrospirota > Leptospirillum)
The steps and any description are KEGG's general ones. This genome's genes are matched to them by orthology.
Class: Pathway map

Carbon metabolism is the most basic aspect of life. This map presents an overall view of central carbon metabolism, where the number of carbons is shown for each compound denoted by a circle, excluding a cofactor (CoA, CoM, THF, or THMPT) that is replaced by an asterisk. The map contains carbon utilization pathways of glycolysis (map00010), pentose phosphate pathway (map00030), and citrate cycle (map00020), and six known carbon fixation pathways (map00710 and map00720) as well as some pathways of methane metabolism (map00680). The six carbon fixation pathways are: (1) reductive pentose phosphate cycle (Calvin cycle) in plants and cyanobacteria that perform oxygenic photosynthesis, (2) reductive citrate cycle in photosynthetic green sulfur bacteria and some chemolithoautotrophs, (3) 3-hydroxypropionate bi-cycle in photosynthetic green nonsulfur bacteria, two variants of 4-hydroxybutyrate pathways in Crenarchaeota called (4) hydroxypropionate-hydroxybutyrate cycle and (5) dicarboxylate-hydroxybutyrate cycle, and (6) reductive acetyl-CoA pathway in methanogenic bacteria.

Pentose phosphate pathway (Pentose phosphate cycle) (module M00004, complete in this genome)
1) beta-D-Glucose 6-phosphate => D-Glucono-1,5-lactone 6-phosphate. beta-D-Glucose 6-phosphate + NADP+ <=> D-Glucono-1,5-lactone 6-phosphate + NADPH + H+ (R02736, EC 1.1.1.363, 1.1.1.49). Catalysed by glucose-6-phosphate 1-dehydrogenase: Y981_08195, Y981_10860. Alternatively: beta-D-Glucose 6-phosphate + NAD+ <=> D-Glucono-1,5-lactone 6-phosphate + NADH + H+ (R10907, EC 1.1.1.363). Catalysed by glucose-6-phosphate 1-dehydrogenase: Y981_08195, Y981_10860.
2) D-Glucono-1,5-lactone 6-phosphate => 6-Phospho-D-gluconate. D-Glucono-1,5-lactone 6-phosphate + H2O <=> 6-Phospho-D-gluconate (R02035, EC 3.1.1.31). Catalysed by 6-phosphogluconolactonase: Y981_08210.
3) 6-Phospho-D-gluconate => D-Ribulose 5-phosphate. 6-Phospho-D-gluconate + NADP+ <=> D-Ribulose 5-phosphate + CO2 + NADPH + H+ (R01528, EC 1.1.1.44). Catalysed by 6-phosphogluconate dehydrogenase: Y981_10865. Alternatively: 6-Phospho-D-gluconate + NAD+ <=> D-Ribulose 5-phosphate + CO2 + NADH + H+ (R10221, EC 1.1.1.343). Catalysed by 6-phosphogluconate dehydrogenase: Y981_10865.
4) D-Ribulose 5-phosphate <=> D-Xylulose 5-phosphate (R01529, EC 5.1.3.1). Catalysed by ribulose-phosphate 3-epimerase: Y981_12320.
5) From the product of step 3: D-Ribulose 5-phosphate <=> D-Ribose 5-phosphate. D-Ribose 5-phosphate <=> D-Ribulose 5-phosphate (R01056, EC 5.3.1.6). Catalysed by ribose 5-phosphate isomerase B: Y981_12135.
6) D-Ribose 5-phosphate + D-Xylulose 5-phosphate <=> Sedoheptulose 7-phosphate + D-Glyceraldehyde 3-phosphate. Sedoheptulose 7-phosphate + D-Glyceraldehyde 3-phosphate <=> D-Ribose 5-phosphate + D-Xylulose 5-phosphate (R01641, EC 2.2.1.1). Catalysed by transketolase: Y981_08205.
7) Sedoheptulose 7-phosphate + D-Glyceraldehyde 3-phosphate <=> D-Erythrose 4-phosphate + D-Fructose 6-phosphate (R08575, EC 2.2.1.2). Catalysed by transaldolase / glucose-6-phosphate isomerase: Y981_08200.
8) D-Erythrose 4-phosphate + D-Xylulose 5-phosphate <=> D-Fructose 6-phosphate + D-Glyceraldehyde 3-phosphate. D-Fructose 6-phosphate + D-Glyceraldehyde 3-phosphate <=> D-Erythrose 4-phosphate + D-Xylulose 5-phosphate (R01067, EC 2.2.1.1). Catalysed by transketolase: Y981_08205.
9) D-Fructose 6-phosphate <=> alpha-D-Glucose 6-phosphate. alpha-D-Glucose 6-phosphate <=> D-Fructose 6-phosphate (R13199, EC 5.3.1.9). Catalysed by glucose-6-phosphate isomerase: pgi (Y981_04405); transaldolase / glucose-6-phosphate isomerase: Y981_08200.
10) alpha-D-Glucose 6-phosphate <=> beta-D-Glucose 6-phosphate (R02739, EC 5.3.1.9). Catalysed by glucose-6-phosphate isomerase: pgi; transaldolase / glucose-6-phosphate isomerase: Y981_08200.

Glycine cleavage system (module M00621, complete in this genome)
1) Glycine + Lipoylprotein <=> [Protein]-S8-aminomethyldihydrolipoyllysine + CO2 (R03425, EC 1.4.4.2). Catalysed by glycine cleavage system P protein (glycine dehydrogenase) subunit 1: Y981_01190; glycine cleavage system P protein (glycine dehydrogenase) subunit 2: Y981_01195.
2) [Protein]-S8-aminomethyldihydrolipoyllysine + Tetrahydrofolate <=> Dihydrolipoylprotein + 5,10-Methylenetetrahydrofolate + Ammonia (R04125, EC 2.1.2.10). Catalysed by glycine cleavage system T protein (aminomethyltransferase): Y981_01180.
3) Dihydrolipoylprotein => Lipoylprotein. Dihydrolipoylprotein + NAD+ <=> Lipoylprotein + NADH + H+ (R03815, EC 1.8.1.4). Catalysed by dihydrolipoyl dehydrogenase: Y981_00910, Y981_06430.
4) From the substrate of step 2: Glycine + Tetrahydrofolate => Ammonia + 5,10-Methylenetetrahydrofolate. Glycine + Tetrahydrofolate + NAD+ <=> 5,10-Methylenetetrahydrofolate + Ammonia + CO2 + NADH + H+ (R01221, EC 1.4.1.27). Catalysed by glycine cleavage system P protein (glycine dehydrogenase) subunit 1: Y981_01190; glycine cleavage system P protein (glycine dehydrogenase) subunit 2: Y981_01195; dihydrolipoyl dehydrogenase: Y981_00910, Y981_06430; glycine cleavage system T protein (aminomethyltransferase): Y981_01180; glycine cleavage system H protein: Y981_01185.

Cysteine biosynthesis, serine => cysteine (module M00021, complete in this genome)
1) L-Serine => O-Acetyl-L-serine. L-Serine + Acetyl-CoA <=> O-Acetyl-L-serine + CoA (R00586, EC 2.3.1.30). Catalysed by serine O-acetyltransferase: Y981_06080.
2) O-Acetyl-L-serine + Hydrogen sulfide => L-Cysteine. O-Acetyl-L-serine + Hydrogen sulfide <=> L-Cysteine + Acetate (R00897, EC 2.5.1.47). Catalysed by cysteine synthase: Y981_03865.

CAM (Crassulacean acid metabolism), dark (module M00168, complete in this genome)
1) Phosphoenolpyruvate + CO2 => Oxaloacetate. Orthophosphate + Oxaloacetate <=> H2O + Phosphoenolpyruvate + CO2 (R00345, EC 4.1.1.31). Catalysed by phosphoenolpyruvate carboxylase: Y981_12765.
2) Oxaloacetate <=> (S)-Malate. (S)-Malate + NAD+ <=> Oxaloacetate + NADH + H+ (R00342, EC 1.1.1.37). Catalysed by malate dehydrogenase: Y981_05230.

Reductive pentose phosphate cycle (Calvin cycle) (module M00165, partly present)
1) CO2 + D-Ribulose 1,5-bisphosphate => 3-Phospho-D-glycerate. D-Ribulose 1,5-bisphosphate + CO2 + H2O <=> 2 3-Phospho-D-glycerate (R00024, EC 4.1.1.39). Catalysed by ribulose-bisphosphate carboxylase large chain: Y981_12960.
2) 3-Phospho-D-glycerate <=> 3-Phospho-D-glyceroyl phosphate. ATP + 3-Phospho-D-glycerate <=> ADP + 3-Phospho-D-glyceroyl phosphate (R01512, EC 2.7.2.3). Catalysed by phosphoglycerate kinase: pgk (Y981_00450).
3) 3-Phospho-D-glyceroyl phosphate <=> D-Glyceraldehyde 3-phosphate. D-Glyceraldehyde 3-phosphate + Orthophosphate + NAD+ <=> 3-Phospho-D-glyceroyl phosphate + NADH + H+ (R01061, EC 1.2.1.12). Catalysed by glyceraldehyde 3-phosphate dehydrogenase (phosphorylating): Y981_00445.
4) D-Glyceraldehyde 3-phosphate <=> Glycerone phosphate (R01015, EC 5.3.1.1). Catalysed by triosephosphate isomerase (TIM): Y981_00455.
5) D-Glyceraldehyde 3-phosphate + Glycerone phosphate <=> D-Fructose 1,6-bisphosphate. D-Fructose 1,6-bisphosphate <=> Glycerone phosphate + D-Glyceraldehyde 3-phosphate (R01068, EC 4.1.2.13). Catalysed by fructose-bisphosphate aldolase, class II: Y981_12425; fructose-bisphosphate aldolase / 6-deoxy-5-ketofructose 1-phosphate synthase: Y981_06425.
6) D-Fructose 1,6-bisphosphate => D-Fructose 6-phosphate. D-Fructose 1,6-bisphosphate + H2O <=> D-Fructose 6-phosphate + Orthophosphate (R00762, EC 3.1.3.11). Catalysed by fructose-1,6-bisphosphatase I: Y981_11650.
7) D-Fructose 6-phosphate + D-Glyceraldehyde 3-phosphate <=> D-Erythrose 4-phosphate + D-Xylulose 5-phosphate. Reaction R01067 (Y981_08205), as in step 8 of module M00004.
8) D-Erythrose 4-phosphate + Glycerone phosphate => Sedoheptulose 1,7-bisphosphate. Sedoheptulose 1,7-bisphosphate <=> Glycerone phosphate + D-Erythrose 4-phosphate (R01829, EC 4.1.2.13). Catalysed by fructose-bisphosphate aldolase, class II: Y981_12425.
9) From the product of step 7: D-Erythrose 4-phosphate + D-Fructose 6-phosphate <=> Sedoheptulose 7-phosphate + D-Glyceraldehyde 3-phosphate. Reaction R08575 (Y981_08200), as in step 7 of module M00004.
10) From the product of step 8: Sedoheptulose 1,7-bisphosphate => Sedoheptulose 7-phosphate. Reaction R01845. No gene is listed for this step.
11) Sedoheptulose 7-phosphate + D-Glyceraldehyde 3-phosphate <=> D-Ribose 5-phosphate + D-Xylulose 5-phosphate. Reaction R01641 (Y981_08205), as in step 6 of module M00004.
12) D-Ribose 5-phosphate <=> D-Ribulose 5-phosphate. Reaction R01056 (Y981_12135), as in step 5 of module M00004.
13) From the product of step 11: D-Xylulose 5-phosphate <=> D-Ribulose 5-phosphate. Reaction R01529 (Y981_12320), as in step 4 of module M00004.
14) D-Ribulose 5-phosphate => D-Ribulose 1,5-bisphosphate. Reaction R01523. No gene is listed for this step.

Glycolysis (Embden-Meyerhof pathway), glucose => pyruvate (module M00001, partly present)
1) alpha-D-Glucose => alpha-D-Glucose 6-phosphate. ATP + alpha-D-Glucose <=> ADP + alpha-D-Glucose 6-phosphate (R01786, EC 2.7.1.2). Catalysed by glucokinase: Y981_08215.
2) alpha-D-Glucose 6-phosphate <=> D-Fructose 6-phosphate. Reaction R13199 (pgi, Y981_08200), as in step 9 of module M00004.
3) D-Fructose 6-phosphate => D-Fructose 1,6-bisphosphate. Reaction R00756 or R05805. No gene is listed for this step.
4) D-Fructose 1,6-bisphosphate <=> Glycerone phosphate + D-Glyceraldehyde 3-phosphate. Reaction R01068 (Y981_12425, Y981_06425), as in step 5 of module M00165.
5) Glycerone phosphate <=> D-Glyceraldehyde 3-phosphate. Reaction R01015 (Y981_00455), as in step 4 of module M00165.
6) D-Glyceraldehyde 3-phosphate <=> 3-Phospho-D-glyceroyl phosphate. Reaction R01061 (Y981_00445), as in step 3 of module M00165.
7) 3-Phospho-D-glyceroyl phosphate <=> 3-Phospho-D-glycerate. Reaction R01512 (pgk), as in step 2 of module M00165.
8) 3-Phospho-D-glycerate <=> 2-Phospho-D-glycerate. 2-Phospho-D-glycerate <=> 3-Phospho-D-glycerate (R01518, EC 5.4.2.11, 5.4.2.12). Catalysed by 2,3-bisphosphoglycerate-dependent phosphoglycerate mutase: Y981_11415; 2,3-bisphosphoglycerate-independent phosphoglycerate mutase: Y981_06250.
9) 2-Phospho-D-glycerate <=> Phosphoenolpyruvate. 2-Phospho-D-glycerate <=> Phosphoenolpyruvate + H2O (R00658, EC 4.2.1.11). Catalysed by enolase 1/2/3: eno (Y981_10545).
10) Phosphoenolpyruvate => Pyruvate. Reaction R00200. No gene is listed for this step.

Formaldehyde assimilation, serine pathway (module M00346, partly present)
1) Glycine => L-Serine. 5,10-Methylenetetrahydrofolate + Glycine + H2O <=> Tetrahydrofolate + L-Serine (R00945, EC 2.1.2.1). Catalysed by glycine hydroxymethyltransferase: Y981_12140.
2) L-Serine => Hydroxypyruvate. Reaction R00588. No gene is listed for this step.
3) Hydroxypyruvate => D-Glycerate. Reaction R01388. No gene is listed for this step.
4) D-Glycerate => 2-Phospho-D-glycerate. D-Glycerate + ATP <=> 2-Phospho-D-glycerate + ADP (R08572, EC 2.7.1.165). Catalysed by glycerate 2-kinase: Y981_09795.
5) 2-Phospho-D-glycerate <=> Phosphoenolpyruvate. Reaction R00658 (eno), as in step 9 of module M00001.
6) Phosphoenolpyruvate => Oxaloacetate. Reaction R00345 (Y981_12765), as in step 1 of module M00168.
7) Oxaloacetate <=> (S)-Malate. Reaction R00342 (Y981_05230), as in step 2 of module M00168.
8) (S)-Malate => L-Malyl-CoA. Reaction R01256. No gene is listed for this step.
9) L-Malyl-CoA <=> Glyoxylate. Reaction R00473. No gene is listed for this step.
10) Glyoxylate => Glycine. Reaction R00588. No gene is listed for this step.

Citrate cycle, first carbon oxidation, oxaloacetate => 2-oxoglutarate (module M00010, partly present)
1) Oxaloacetate + Acetyl-CoA <=> Citrate. Reaction R00351. No gene is listed for this step.
2) Citrate => Isocitrate. Citrate <=> cis-Aconitate + H2O (R01325, EC 4.2.1.3). Catalysed by aconitate hydratase A / 2-methylisocitrate dehydratase: Y981_03580. Then: Isocitrate <=> cis-Aconitate + H2O (R01900, EC 4.2.1.3). Catalysed by aconitate hydratase A / 2-methylisocitrate dehydratase: Y981_03580. Alternatively: Citrate <=> Isocitrate (R01324, EC 4.2.1.3). Catalysed by aconitate hydratase A / 2-methylisocitrate dehydratase: Y981_03580.
3) Isocitrate <=> 2-Oxoglutarate. Isocitrate + NAD+ <=> 2-Oxoglutarate + CO2 + NADH + H+ (R00709, EC 1.1.1.41). Catalysed by isocitrate dehydrogenase (NAD+): Y981_05835.

Further reactions
- Acetyl-CoA => Malonyl-CoA. ATP + Acetyl-CoA + HCO3- <=> ADP + Orthophosphate + Malonyl-CoA (R00742, EC 6.4.1.2). Catalysed by acetyl-CoA carboxylase, biotin carboxylase subunit: Y981_07595; acetyl-CoA carboxylase carboxyl transferase subunit alpha: Y981_06645; acetyl-CoA carboxylase carboxyl transferase subunit beta: Y981_09880; acetyl-CoA carboxylase biotin carboxyl carrier protein: Y981_07590.
- Fumarate <=> (S)-Malate. (S)-Malate <=> Fumarate + H2O (R01082, EC 4.2.1.2). Catalysed by fumarate hydratase, class II: fumC (Y981_07290).
- Acetyl-CoA <=> Pyruvate. 2 Reduced ferredoxin + Acetyl-CoA + CO2 + 2 H+ <=> 2 Oxidized ferredoxin + Pyruvate + CoA (R01196, EC 1.2.7.1). Catalysed by pyruvate ferredoxin oxidoreductase alpha subunit: Y981_12575, Y981_12605; pyruvate ferredoxin oxidoreductase beta subunit: Y981_12570, Y981_12600; pyruvate ferredoxin oxidoreductase delta subunit: Y981_12560; pyruvate ferredoxin oxidoreductase gamma subunit: Y981_12565, Y981_12595.
- Pyruvate => Phosphoenolpyruvate. ATP + Pyruvate + H2O <=> AMP + Phosphoenolpyruvate + Orthophosphate (R00199, EC 2.7.9.2). Catalysed by pyruvate, water dikinase: Y981_10805.
- Succinate <=> Succinyl-CoA. ATP + Succinate + CoA <=> ADP + Orthophosphate + Succinyl-CoA (R00405, EC 6.2.1.5). Catalysed by succinyl-CoA synthetase alpha subunit: Y981_03570, Y981_03610; succinyl-CoA synthetase beta subunit: sucC (Y981_03605).
- (3S)-Citryl-CoA => Oxaloacetate + Acetyl-CoA. (3S)-Citryl-CoA <=> Acetyl-CoA + Oxaloacetate (R00354, EC 4.1.3.34). Catalysed by citryl-CoA lyase: Y981_03585.
- D-Ribulose 1,5-bisphosphate => 2-Phosphoglycolate + 3-Phospho-D-glycerate. D-Ribulose 1,5-bisphosphate + Oxygen <=> 3-Phospho-D-glycerate + 2-Phosphoglycolate (R03140, EC 4.1.1.39). Catalysed by ribulose-bisphosphate carboxylase large chain: Y981_12960.
- Acetate <=> Acetyl phosphate. ATP + Acetate <=> ADP + Acetyl phosphate (R00315, EC 2.7.2.1). Catalysed by acetate kinase: Y981_06365.
- Acetate => Acetyl-CoA. ATP + Acetate + CoA <=> AMP + Diphosphate + Acetyl-CoA (R00235, EC 6.2.1.1). Catalysed by acetyl-CoA synthetase: Y981_00615.
- Formate + Tetrahydrofolate => 10-Formyltetrahydrofolate. Tetrahydrofolate + Formate + ATP <=> ADP + Orthophosphate + 10-Formyltetrahydrofolate (R00943, EC 6.3.4.3). Catalysed by formate--tetrahydrofolate ligase: Y981_10990.
- 10-Formyltetrahydrofolate => 5,10-Methenyltetrahydrofolate. 5,10-Methenyltetrahydrofolate + H2O <=> 10-Formyltetrahydrofolate + H+ (R01655, EC 3.5.4.9). Catalysed by methylenetetrahydrofolate dehydrogenase (NADP+) / methenyltetrahydrofolate cyclohydrolase: Y981_07210.
- 5,10-Methenyltetrahydrofolate => 5,10-Methylenetetrahydrofolate. 5,10-Methylenetetrahydrofolate + NADP+ <=> 5,10-Methenyltetrahydrofolate + NADPH (R01220, EC 1.5.1.5). Catalysed by methylenetetrahydrofolate dehydrogenase (NADP+) / methenyltetrahydrofolate cyclohydrolase: Y981_07210.
- 5,10-Methylenetetrahydrofolate => 5-Methyltetrahydrofolate. 5-Methyltetrahydrofolate + NAD+ <=> 5,10-Methylenetetrahydrofolate + NADH + H+ (R07168, EC 1.5.1.54). Catalysed by methylenetetrahydrofolate reductase (NADH): Y981_07215.
- 3-Phospho-D-glycerate => 3-Phosphonooxypyruvate. 3-Phospho-D-glycerate + NAD+ <=> 3-Phosphonooxypyruvate + NADH + H+ (R01513, EC 1.1.1.95). Catalysed by D-3-phosphoglycerate dehydrogenase / 2-oxoglutarate reductase: Y981_06720.
- D-Ribose 5-phosphate <=> 5-Phospho-alpha-D-ribose 1-diphosphate. ATP + D-Ribose 5-phosphate <=> AMP + 5-Phospho-alpha-D-ribose 1-diphosphate (R01049, EC 2.7.6.1). Catalysed by ribose-phosphate pyrophosphokinase: Y981_08135.
- (Z)-But-2-ene-1,2,3-tricarboxylate <=> (2S,3R)-3-Hydroxybutane-1,2,3-tricarboxylate. (2S,3R)-3-Hydroxybutane-1,2,3-tricarboxylate <=> (Z)-But-2-ene-1,2,3-tricarboxylate + H2O (R04425, EC 4.2.1.99). Catalysed by aconitate hydratase A / 2-methylisocitrate dehydratase: Y981_03580.
- Pyruvate => Acetyl-CoA. Pyruvate + CoA + NAD+ <=> Acetyl-CoA + CO2 + NADH + H+ (R00209, EC 1.2.1.104). Catalysed by dihydrolipoyl dehydrogenase: Y981_00910, Y981_06430.
- 2-Oxoglutarate => Succinyl-CoA. 2-Oxoglutarate + CoA + NAD+ <=> Succinyl-CoA + CO2 + NADH + H+ (R08549, EC 1.2.1.105). Catalysed by dihydrolipoyl dehydrogenase: Y981_00910, Y981_06430.
- alpha-D-Glucose 6-phosphate <=> beta-D-Fructose 6-phosphate (R02740, EC 5.3.1.9). Catalysed by glucose-6-phosphate isomerase: pgi; transaldolase / glucose-6-phosphate isomerase: Y981_08200.

Modules complete in this genome
- Cysteine biosynthesis, serine => cysteine (M00021)
- Pentose phosphate pathway (Pentose phosphate cycle) (M00004)
- PRPP biosynthesis, ribose-5P => PRPP (M00005)
- Pentose phosphate pathway, oxidative phase, glucose-6P => ribulose-5P (M00006)
- Pentose phosphate pathway, non-oxidative phase, fructose-6P => ribose-5P (M00007)
- Glycine cleavage system (M00621)
- CAM (Crassulacean acid metabolism), dark (M00168)
- Pyruvate oxidation, pyruvate => acetyl-CoA (M00307)
